# Inositol phosphate metabolism - Burkholderia sp. JP2-270
KEGG pathway burk00562
Organism: Burkholderia sp. JP2-270 (Prokaryotes > Bacteria > Betaproteobacteria > Burkholderia)
Derived from the reference map by orthology, which does not show that the pathway is active here.
Class: Metabolism > Carbohydrate metabolism

Reactions:
  1D-myo-Inositol 3-phosphate => myo-Inositol. 1D-myo-Inositol 3-phosphate + H2O <=> myo-Inositol + Orthophosphate (R01187, EC 3.1.3.25). Catalysed by myo-inositol-1(or 4)-monophosphatase: DM992_09825, DM992_15005.
  1-Phosphatidyl-D-myo-inositol => Inositol 1-phosphate. 1-Phosphatidyl-D-myo-inositol + H2O <=> Inositol 1-phosphate + 1,2-Diacyl-sn-glycerol (R03332, EC 3.1.4.3, 4.6.1.13). Catalysed by phospholipase C: DM992_15730, DM992_18525, DM992_23720, DM992_25235, DM992_32605, DM992_04055; 1-phosphatidylinositol phosphodiesterase: DM992_21315.
  Inositol 1-phosphate => myo-Inositol. Inositol 1-phosphate + H2O <=> myo-Inositol + Orthophosphate (R01185, EC 3.1.3.25). Catalysed by myo-inositol-1(or 4)-monophosphatase: DM992_09825, DM992_15005.
  myo-Inositol <=> 2,4,6/3,5-Pentahydroxycyclohexanone. myo-Inositol + NAD+ <=> 2,4,6/3,5-Pentahydroxycyclohexanone + NADH + H+ (R01183, EC 1.1.1.18). Catalysed by myo-inositol 2-dehydrogenase / D-chiro-inositol 1-dehydrogenase: iolG (DM992_06540), DM992_14355.
  2,4,6/3,5-Pentahydroxycyclohexanone <=> 3D-3,5/4-Trihydroxycyclohexane-1,2-dione. 2,4,6/3,5-Pentahydroxycyclohexanone <=> 3D-3,5/4-Trihydroxycyclohexane-1,2-dione + H2O (R02782, EC 4.2.1.44). Catalysed by inosose dehydratase: DM992_14350, iolE (DM992_14390).
  3D-3,5/4-Trihydroxycyclohexane-1,2-dione => 5-Deoxy-D-glucuronate. 3D-3,5/4-Trihydroxycyclohexane-1,2-dione + H2O <=> 5-Deoxy-D-glucuronate (R08603, EC 3.7.1.22). Catalysed by 3D-(3,5/4)-trihydroxycyclohexane-1,2-dione acylhydrolase (decyclizing): iolD (DM992_14385).
  5-Deoxy-D-glucuronate <=> 2-Deoxy-5-keto-D-gluconic acid (R08503, EC 5.3.1.30). Catalysed by 5-deoxy-glucuronate isomerase: iolB (DM992_14395).
  2-Deoxy-5-keto-D-gluconic acid => 2-Deoxy-5-keto-D-gluconic acid 6-phosphate. 2-Deoxy-5-keto-D-gluconic acid + ATP <=> 2-Deoxy-5-keto-D-gluconic acid 6-phosphate + ADP (R05661, EC 2.7.1.92). Catalysed by 5-dehydro-2-deoxygluconokinase: iolC (DM992_14380).
  3-Oxopropanoate => Acetyl-CoA. 3-Oxopropanoate + CoA + NAD+ <=> Acetyl-CoA + CO2 + NADH + H+ (R00705, EC 1.2.1.18, 1.2.1.27). Catalysed by malonate-semialdehyde dehydrogenase (acetylating) / methylmalonate-semialdehyde dehydrogenase: mmsA (DM992_14335), mmsA (DM992_18680), mmsA (DM992_20065), mmsA (DM992_22470).
  3-Oxopropanoate => Acetyl-CoA. 3-Oxopropanoate + CoA + NADP+ <=> Acetyl-CoA + CO2 + NADPH + H+ (R00706, EC 1.2.1.18). Catalysed by malonate-semialdehyde dehydrogenase (acetylating) / methylmalonate-semialdehyde dehydrogenase: mmsA.
  Glycerone phosphate => D-Glyceraldehyde 3-phosphate. D-Glyceraldehyde 3-phosphate <=> Glycerone phosphate (R01015, EC 5.3.1.1). Catalysed by triosephosphate isomerase (TIM): DM992_08800.
  myo-Inositol 4-phosphate => myo-Inositol. myo-Inositol 4-phosphate + H2O <=> myo-Inositol + Orthophosphate (R01186, EC 3.1.3.25). Catalysed by myo-inositol-1(or 4)-monophosphatase: DM992_09825, DM992_15005.
  1D-chiro-Inositol <=> 1-Keto-D-chiro-inositol. 1D-chiro-Inositol + NAD+ <=> 1-Keto-D-chiro-inositol + NADH + H+ (R09951, EC 1.1.1.369). Catalysed by myo-inositol 2-dehydrogenase / D-chiro-inositol 1-dehydrogenase: iolG, DM992_14355.
  1-Keto-D-chiro-inositol <=> 2,4,6/3,5-Pentahydroxycyclohexanone (R09952, EC 5.3.99.11). Catalysed by 2-keto-myo-inositol isomerase: DM992_06545.
